A KEGG organism pathway
Organism: Chlamydia muridarum Nigg3 clone G0.1.1 (Prokaryotes > Bacteria > Chlamydiota > Chlamydia)
Derived from the reference map by orthology, which does not show that the pathway is active here.
Only part of this genome's gene assignments is listed here.

Reactions:
5'-Methylthioadenosine => S-Methyl-5-thio-D-ribose 1-phosphate. 5'-Methylthioadenosine + Orthophosphate <=> Adenine + S-Methyl-5-thio-D-ribose 1-phosphate (R01402, EC 2.4.2.28). Catalysed by purine-nucleoside/S-methyl-5'-thioadenosine phosphorylase / adenosine deaminase: NC80_01620.
L-Aspartate => 4-Phospho-L-aspartate. ATP + L-Aspartate <=> ADP + 4-Phospho-L-aspartate (R00480, EC 2.7.2.4). Catalysed by aspartate kinase: NC80_03230.
4-Phospho-L-aspartate => L-Aspartate 4-semialdehyde. L-Aspartate 4-semialdehyde + Orthophosphate + NADP+ <=> 4-Phospho-L-aspartate + NADPH + H+ (R02291, EC 1.2.1.11). Catalysed by aspartate-semialdehyde dehydrogenase: NC80_03235.
3-Sulfino-L-alanine => 3-Sulfinylpyruvate. 3-Sulfino-L-alanine + 2-Oxoglutarate <=> 3-Sulfinylpyruvate + L-Glutamate (R02619, EC 2.6.1.1). Catalysed by aspartate aminotransferase: NC80_00030.
L-Cysteine <=> Mercaptopyruvate. L-Cysteine + 2-Oxoglutarate <=> Mercaptopyruvate + Glutamate (R00896, EC 2.6.1.1). Catalysed by aspartate aminotransferase: NC80_00030.
L-Cysteate <=> 3-Sulfopyruvate. L-Cysteate + 2-Oxoglutarate <=> 3-Sulfopyruvate + L-Glutamate (R02433, EC 2.6.1.1). Catalysed by aspartate aminotransferase: NC80_00030.
(2R)-3-Sulfolactate <=> 3-Sulfopyruvate. (2R)-3-Sulfolactate + NAD+ <=> 3-Sulfopyruvate + NADH + H+ (R07136, EC 1.1.1.37). Catalysed by malate dehydrogenase: NC80_03300.

The pathway described above: Cysteine and methionine metabolism - Chlamydia muridarum Nigg3 clone G0.1.1
KEGG pathway cmm00270
Class: Metabolism > Amino acid metabolism

Cysteine and methionine are sulfur-containing amino acids. Cysteine is synthesized from serine through different pathways in different organism groups. In bacteria and plants, cysteine is converted from serine (via acetylserine) by transfer of hydrogen sulfide. In animals, methionine-derived homocysteine is used as sulfur source and its condensation product with serine (cystathionine) is converted to cysteine. Cysteine is metabolized to pyruvate in multiple routes. Methionine is an essential amino acid, which animals cannot synthesize. In bacteria and plants, methionine is synthesized from aspartate. S-Adenosylmethionine (SAM), synthesized from methionine and ATP, is a methyl group donor in many important transfer reactions including DNA methylation for regulation of gene expression. SAM may also be used to regenerate methionine in the methionine salvage pathway.
